Fatty acid synthesis in Homo sapiens
Subsystem of mitomodels (opencobra/cobratoolbox), a genome-scale metabolic model of Homo sapiens. It holds 4 reactions and 2 genes.

1. RE0344, EC 3.1.2.2
   H2O + Stearoyl-CoA (n-C18:0CoA) ⇌ H+ + CoA + octadecanoate (n-C18:0)  (mitochondrion)
   Genes: (ACOT2) or (ACOT7)
   Evidence: PMID 10092594, 10578051, 16103133, 16940157, 9153233

2. RE0577, EC 3.1.2.2
   H2O + arachidyl coenzyme A ⇌ H+ + CoA + arachidate  (mitochondrion)
   Genes: (ACOT2) or (ACOT7)
   Evidence: PMID 10092594, 10578051, 16103133, 16940157, 9153233

3. RE0578, EC 3.1.2.2
   H2O + docosanoyl-CoA ⇌ H+ + CoA + behenate  (mitochondrion)
   Genes: (ACOT2) or (ACOT7)
   Evidence: PMID 10092594, 10578051, 16103133, 16940157, 9153233

4. RE0579, EC 3.1.2.2
   H2O + tetracosanoyl-CoA ⇌ H+ + CoA + lignocerate  (mitochondrion)
   Genes: (ACOT2) or (ACOT7)
   Evidence: PMID 10092594, 10578051, 16103133, 16940157, 9153233